Organism: Rattus norvegicus
Category: Metabolic

## Description
A triglyceride (TG, triacylglycerol, TAG, or triacylglyceride) is an ester derived from glycerol and three fatty acids. Triglycerides are the main constituents of body fat in humans and other animals, as well as vegetable fat. They are also present in the blood to enable the bidirectional transference of adipose fat and blood glucose from the liver, and are a major component of human skin oils (Wikipedia). De novo biosynthesis of triglycerides is also known as the phosphatidic acid pathway, and it is mainly associated with the liver and adipose tissue. All membrane-localized enzymes are coloured dark green in the image. First, dihydroxyacetone phosphate (or glycerone phosphate) from glycolysis is used by the cytosolic enzyme glycerol-3-phosphate dehydrogenase [NAD(+)] to synthesize sn-glycerol 3-phosphate. Second, the mitochondrial outer membrane enzyme glycerol-3-phosphate acyltransferase esterifies an acyl-group to the sn-1 position of sn-glycerol 3-phosphate to form 1-acyl-sn-glycerol 3-phosphate (lysophosphatidic acid or LPA). The next three steps are localized to the endoplasmic reticulum membrane. The enzyme 1-acyl-sn-glycerol-3-phosphate acyltransferase converts LPA into phosphatidic acid (1,2-diacyl-sn-glycerol 3-phosphate) by esterifying an acyl-group to the sn-2 position of the glycerol backbone. Next, magnesium-dependent phosphatidate phosphatase catalyzes the conversion of phosphatidic acid into diacylglycerol. Last, the enzyme diacylglycerol O-acyltransferase synthesizes triacylglycerol from diacylglycerol and a fatty acyl-CoA.

## Reactions and transport
1. NADH + Dihydroxyacetone phosphate + Hydrogen Ion => NAD + Glycerol 3-phosphate; enzyme: Glycerol-3-phosphate dehydrogenase [NAD(+)], cytoplasmic (Gpd1l)
2. Decanoyl-CoA + Glycerol 3-phosphate => Coenzyme A + LPA(10:0/0:0); enzyme: Glycerol-3-phosphate acyltransferase 2, mitochondrial (Gpat2)
3. Transport: LPA(10:0/0:0) [Mitochondrial Outer Membrane] => LPA(10:0/0:0) [Endoplasmic Reticulum Membrane]
4. Anteisopentacosanoyl-CoA + LPA(10:0/0:0) => Coenzyme A + PA(10:0/a-25:0); enzyme: 1-acylglycerol-3-phosphate O-acyltransferase 1
5. Water + PA(10:0/a-25:0) => DG(10:0/a-25:0/0:0) + Phosphate; enzyme: Lipin 2
6. Isoeicosanoyl-CoA + DG(10:0/a-25:0/0:0) => Coenzyme A + TG(10:0/a-25:0/i-20:0); enzyme: Diacylglycerol O-acyltransferase (Dgat1)

## Linked pathways
Glycolysis via Dihydroxyacetone phosphate

## Proteins
Glycerol-3-phosphate dehydrogenase [NAD(+)] (Gpd1l, D3ZAP9); Glycerol-3-phosphate acyltransferase 2, mitochondrial (Gpat2, D3ZI76); 1-acylglycerol-3-phosphate O-acyltransferase 1; Lipin 2; Diacylglycerol O-acyltransferase 1 (Dgat1, Q9ERM3)

## Metabolites
Anteisopentacosanoyl-CoA; Coenzyme A; DG(10:0/a-25:0/0:0); Decanoyl-CoA; Dihydroxyacetone phosphate; Glycerol 3-phosphate; Hydrogen Ion; Isoeicosanoyl-CoA; LPA(10:0/0:0); NAD; NADH; PA(10:0/a-25:0); Phosphate; TG(10:0/a-25:0/i-20:0); Water

Pathway: De Novo Triacylglycerol Biosynthesis TG(10:0/a-25:0/i-20:0) (SMP0105135, PW106176)